One subsystem of KBase model GCF_000021725.1, a genome-scale metabolic model of Nautilia profundicola AmH: 3 reactions and 3 genes.
The model file names no subsystems; reactions are grouped by the subsystem or pathway that their identifiers have in BiGG, VMH, KEGG or MetaCyc, so a group may be only a fragment of its pathway.

- L-Alanine + H+ + Pimeloyl-CoA -> CoA + CO2 + 8-Amino-7-oxononanoate in the cytosol. 6-Carboxyhexanoyl-CoA:L-alanine C-carboxyhexanoyltransferase (decarboxylating) (EC 2.3.1.47), encoded by NAMH_RS00630. KEGG R03210.
- S-Adenosyl-L-methionine + 8-Amino-7-oxononanoate <-> 7-8-Diaminononanoate + S-Adenosyl-4-methylthio-2-oxobutanoate in the cytosol. S-Adenosyl-L-methionine:8-amino-7-oxononanoate aminotransferase (EC 2.6.1.62), encoded by NAMH_RS04795. KEGG R03231.
- ATP + CO2 + 7-8-Diaminononanoate -> ADP + Phosphate + 3 H+ + Dethiobiotin in the cytosol. 7,8-Diaminononanoate:carbon-dioxide cyclo-ligase (EC 6.3.3.3), encoded by NAMH_RS07645. KEGG R03182.

Subsystem: Biotin metabolism